methylerythritol phosphate pathway I in an organism or community that the file does not name
Subsystem of 382_genome (pavan-kumar-s/community_modelling), a genome-scale metabolic model of an organism or community that the file does not name. It holds 13 reactions and 8 genes.

- CTP + 2-C-methyl-D-erythritol4-phosphate ⇌ PPi + 4--cytidine5-diphospho-2-C-methyl-D-erythritol in the cytosol. CTP: 2-C-Methyl-D-erythritol 4-phosphate cytidylyltransferase (EC 2.7.7.60), encoded by NODE_1_1359717_1359010.
- ATP + 4--cytidine5-diphospho-2-C-methyl-D-erythritol → H+ + ADP + 2-phospho-4--cytidine5-diphospho-2-C-methyl-D-erythritol in the cytosol. ATP:4-(Cytidine 5'-diphospho)-2-C-methyl-D-erythritol 2-phosphotransferase (EC 2.7.1.148), encoded by NODE_2_415973_415125.
- 2-phospho-4--cytidine5-diphospho-2-C-methyl-D-erythritol → CMP + 2-C-methyl-D-erythritol2-4-cyclodiphosphate in the cytosol. 2-Phospho-4-(cytidine 5'-diphospho)-2-C-methyl-D-erythritol CMP-lyase (cyclizing) (EC 4.6.1.12), encoded by NODE_1_1359007_1358531.
- H+ + NADH + 2-C-methyl-D-erythritol2-4-cyclodiphosphate → H2O + NAD + 1-Hydroxy-2-methyl-2-butenyl 4-diphosphate in the cytosol. 2C-methyl-D-erythritol 2,4 cyclodiphosphate dehydratase (EC 1.17.7.3), encoded by NODE_1_1159880_1158768.
- H+ + NADPH + 1-Hydroxy-2-methyl-2-butenyl 4-diphosphate → H2O + NADP + Isopentenyldiphosphate in the cytosol. isopentenyl-diphosphate:NAD(P)+ oxidoreductase (EC 1.17.7.4, 1.17.1.2), encoded by NODE_1_3313123_3314067.
- Isopentenyldiphosphate ⇌ DMAPP in the cytosol. Isopentenyl-diphosphate delta3-delta2-isomerase (EC 5.3.3.2), encoded by NODE_1_1535324_1535860.
- H2O + NAD + DMAPP → H+ + NADH + 1-Hydroxy-2-methyl-2-butenyl 4-diphosphate in the cytosol. 1-hydroxy-2-methyl-2-(E)-butenyl 4-diphosphate reductase (dmpp) (EC 1.17.7.4, 1.17.1.2), encoded by NODE_1_3313123_3314067.
- H+ + NADPH + 1-Hydroxy-2-methyl-2-butenyl 4-diphosphate → H2O + NADP + DMAPP in the cytosol. dimethyallyl diphosphate:NADP+ oxidoreductase (EC 1.17.7.4, 1.17.1.2), encoded by NODE_1_3313123_3314067.
- H+ + NADH + 1-Hydroxy-2-methyl-2-butenyl 4-diphosphate → H2O + NAD + Isopentenyldiphosphate in the cytosol. isopentenyl-diphosphate:NAD+ oxidoreductase (EC 1.17.7.4, 1.17.1.2), encoded by NODE_1_3313123_3314067.
- 2 H+ + 2-C-methyl-D-erythritol2-4-cyclodiphosphate + 2 Reducedferredoxin → H2O + 1-Hydroxy-2-methyl-2-butenyl 4-diphosphate + 2 Oxidizedferredoxin in the cytosol. (E)-4-hydroxy-3-methylbut-2-enyl-diphosphate synthase (EC 1.17.7.3), encoded by NODE_1_1159880_1158768.
- H+ + Pyruvate + Glyceraldehyde3-phosphate → CO2 + 1-deoxy-D-xylulose5-phosphate in the cytosol. 1-Deoxy-D-xylulose-5-phosphate pyruvate-lyase (carboxylating) (EC 2.2.1.7, 4.1.3.37), encoded by NODE_1_3729236_3727368.
- NADP + 2-C-methyl-D-erythritol4-phosphate ⇌ H+ + NADPH + 1-deoxy-D-xylulose5-phosphate in the cytosol. 1-Deoxy-D-xylulose-5-phosphate isomeroreductase (EC 1.1.1.267), encoded by NODE_1_3482951_3484078.
- Isopentenyl phosphate ⇌ DMAP in the cytosol. Isopentenyl phosphate isomerase (EC 5.3.3.2), encoded by NODE_1_1535324_1535860.

Genes: NODE_1_1535324_1535860, NODE_1_1359717_1359010, NODE_2_415973_415125, NODE_1_3729236_3727368, NODE_1_1359007_1358531, NODE_1_3482951_3484078, NODE_1_3313123_3314067, NODE_1_1159880_1158768